Transport of unknown mechanism in an organism or community that the file does not name
Subsystem of lane121s003984_bin.1.p (franciscozorrilla/soil_auxo), a genome-scale metabolic model of an organism or community that the file does not name. It holds 3 reactions.
The model file names no subsystems; reactions are grouped by the subsystem or pathway that their identifiers have in BiGG, VMH, KEGG or MetaCyc, so a group may be only a fragment of its pathway.

1. Release of biotin across the basolatral membrane
   Biotin [cytosol] ⇌ Biotin [extracellular space]
   Rhea 28458, 28459; MetaNetX MNXR96333

2. Fumarate transport via diffusion (reversible)
   Fumarate [extracellular space] ⇌ Fumarate [cytosol]
   MetaNetX MNXR99715

3. Thiamine transprot (passive - red blood cell)
   Thiamin [extracellular space] ⇌ Thiamin [cytosol]
   MetaNetX MNXR131128